Organism: Saccharomyces cerevisiae
Category: Metabolite Pathway / Metabolic

Summary
The biosynthesis of cardiolipin (CL) begins in the endoplasmic reticulum. Glycerone phosphate interacts with an NADPH resulting in the release of NADP and glycerol 3-phosphate. Glycerol 3-phosphate reacts with glycerol-3-phosphate O-acyltransferase resulting in the release of 1-acyl-sn-glycerol 3-phosphate (lysophosphatidic acid or LysoPA). The resulting compound reacts with an acyl-CoA via lysophosphatidate acyltransferase, resulting in the release of a phosphatidic acid (PA or 1,2-diacyl-sn-glycerol 3-phosphate). Phosphatidic acid is transported to the mitochondrial outer membrane. Once in, it gets transported into the mitochondrial inner membrane. The phosphatidic acid reacts with cytidine triphosphate through a phosphatidate cytidyltransferase resulting in the release of a CDP-diacylglycerol (CDP-DG). The resulting compound reacts with a glycerol 3-phosphate through a CDP-diacylglycerol-glycerol-3-phosphate 3-phosphatidyltransferase resulting in the release of cytidine monophosphate and phosphatidylglycerophosphate (PGP). PGP reacts with phosphatidylglycerophosphatase GEP4 resulting in the release of phosphatidylglycerol (PG). PG reacts with a CDP-DG through a cardiolipin synthase resulting in the release of CL and cytidine monophosphate. Cardiolipin remodelling begins with the removal of an acyl chain to form 1-monolysocardiolipin (1-MLCL) via the lipase Cld1p. This is followed by the enzyme Taz1p transferring an acyl chain from a phospholipid (e.g. phosphatidylcholine) to reform cardiolipin.

Reactions and transport
1. Hydrogen Ion + Glycerone phosphate + NADPH => NADP + Glycerol 3-phosphate
2. (2E)-Hexadecenoyl-CoA + Glycerol 3-phosphate => Coenzyme A + 1-palmitoylglycerol 3-phosphate; catalyst: Glycerol-3-phosphate O-acyltransferase (GPT2, SCT1)
3. Palmityl-CoA + 1-palmitoylglycerol 3-phosphate => Coenzyme A + PA(14:1(9Z)/14:1(9Z)); catalyst: oleoyl-CoA: lysophosphatidate acyltransferase (LOA1, ALE1, TGL4, SLC1, TGL5)
4. Transport: PA(14:1(9Z)/14:1(9Z)) [Mitochondrial Outer Membrane] => PA(14:1(9Z)/14:1(9Z)) [Inner Membrane]; transporter: Ups1/Mdm35p heterodimer (UPS1, MDM35)
5. Transport: PA(14:1(9Z)/14:1(9Z)) [Endoplasmic Reticulum] => PA(14:1(9Z)/14:1(9Z)) [Mitochondrial Outer Membrane]; transporter: ERMES COMPLEX (MMM1, MDM12, MDM10, MDM34)
6. Cytidine triphosphate + Hydrogen Ion + PA(14:1(9Z)/14:1(9Z)) => CDP-DG(14:1(9Z)/14:1(9Z)) + Pyrophosphate; catalyst: Phosphatidate cytidylyltransferase (CDS1, TAM41); EC 2.7.7.41
7. CDP-DG(14:1(9Z)/14:1(9Z)) + Glycerol 3-phosphate => Cytidine monophosphate + PGP(16:0/16:0) + Hydrogen Ion; catalyst: CDP-diacylglycerol--glycerol-3-phosphate 3-phosphatidyltransferase (PGS1); EC 2.7.8.5
8. Water + PGP(16:0/16:0) => PG(16:0/16:0) + Phosphate; catalyst: Phosphatidylglycerophosphatase GEP4, mitochondrial (GEP4); EC 3.1.3.27
9. PG(16:0/16:0) + CDP-DG(18:1(9Z)/22:0) => Cytidine monophosphate + Hydrogen Ion + CL(14:1(9Z)/14:1(9Z)/18:1(9Z)/22:0); catalyst: Cardiolipin synthase (CMP-forming) (CRD1); EC 2.7.8.41
10. CL(14:1(9Z)/14:1(9Z)/18:1(9Z)/22:0) => CL(14:1(9Z)/14:1(9Z)/18:1(9Z)/22:0) (the change is not specified)
11. CL(14:1(9Z)/14:1(9Z)/18:1(9Z)/22:0) => 1-MLCL(0:0/16:0/16:0/16:0); catalyst: lipase Cldp1 (CENPK1137D_3078)
12. 1-MLCL(0:0/16:0/16:0/16:0) => 2-MLCL(16:0/16:0/16:0/0:0)
13. 2-MLCL(16:0/16:0/16:0/0:0) => 2-MLCL(16:0/16:0/16:0/0:0) (the change is not specified)
14. 2-MLCL(16:0/16:0/16:0/0:0) => CL(14:1(9Z)/14:1(9Z)/18:1(9Z)/22:0); catalyst: transacylase Taz1p (CENPK1137D_1833)

Proteins
Glycerol-3-phosphate O-acyltransferase 2 (GPT2, P36148); Glycerol-3-phosphate O-acyltransferase 1 (SCT1, P32784); acyl-CoA:lyso-phospholipid acyltransferase (ALE1, Q08548); Probable 1-acyl-sn-glycerol-3-phosphate acyltransferase (SLC1, P33333); Lipase 4 (TGL4, P36165); Lysophosphatidic acid:oleoyl-CoA acyltransferase 1 (LOA1, Q06508); Lipase 5 (TGL5, Q12043); CDP-diacylglycerol--glycerol-3-phosphate 3-phosphatidyltransferase (PGS1, P25578); Phosphatidate cytidylyltransferase, mitochondrial (TAM41, P53230); Phosphatidylglycerophosphatase GEP4, mitochondrial (GEP4, P38812); Protein UPS1, mitochondrial (UPS1, Q05776); Mitochondrial distribution and morphology protein 34 (MDM34, P53083); Phosphatidate cytidylyltransferase (CDS1, P38221); Mitochondrial distribution and morphology protein 35 (MDM35, O60200); Maintenance of mitochondrial morphology protein 1 (MMM1, P41800); Mitochondrial distribution and morphology protein 10 (MDM10, P18409); Mitochondrial distribution and morphology protein 12 (MDM12, Q92328); Cardiolipin synthase (CMP-forming) (CRD1, Q07560); lipase Cldp1 (CENPK1137D_3078, N1P9W4); transacylase Taz1p (CENPK1137D_1833, N1NWI7)

Metabolites
(2E)-Hexadecenoyl-CoA; 1-MLCL(0:0/16:0/16:0/16:0); 1-palmitoylglycerol 3-phosphate; 2-MLCL(16:0/16:0/16:0/0:0); CDP-DG(14:1(9Z)/14:1(9Z)); CDP-DG(18:1(9Z)/22:0); CL(14:1(9Z)/14:1(9Z)/18:1(9Z)/22:0); Coenzyme A; Cytidine monophosphate; Cytidine triphosphate; Glycerol 3-phosphate; Glycerone phosphate; Hydrogen Ion; NADP; NADPH; PA(14:1(9Z)/14:1(9Z)); PG(16:0/16:0); PGP(16:0/16:0); Palmityl-CoA; Phosphate; Pyrophosphate; Water

References
PMID 8196651, PMID 7961476, PMID 15210723, PMID 7476212, PMID 8789261, PMID 9169874, PMID 11544256, PMID 8196765, PMID 24374639, PMID 7608137, PMID 1332308, PMID 8972579, PMID 8203164

Pathway: Cardiolipin Biosynthesis CL(14:1(9Z)/14:1(9Z)/18:1(9Z)/22:0) (SMP0009816, PW010674)